One subsystem of Enterobacter_aerogenes_KCTC_2190_SEED_model (auz107/DS_Lab), a genome-scale metabolic model of Klebsiella aerogenes KCTC 2190: 10 reactions and 8 genes.
The model file names no subsystems; reactions are grouped by the subsystem or pathway that their identifiers have in BiGG, VMH, KEGG or MetaCyc, so a group may be only a fragment of its pathway.

1. 2 3 Dihydroxy 3 methylpentanoate hydro lyase, EC 4.2.1.9
   2,3-Dihydroxy-3-methylvalerate → 3MOP + H2O  (cytosol_0)
   Genes: kb|g.55.peg.966

2. 3-Isopropylmalate:NAD+ oxidoreductase, EC 1.1.1.85
   NAD + 3-Isopropylmalate ⇌ 2-isopropyl-3-oxosuccinate + H+ + NADH  (cytosol_0)
   Genes: kb|g.55.peg.1849

3. 2-Oxo-4-methyl-3-carboxypentanoate decarboxylation
   2-isopropyl-3-oxosuccinate + H+ → CO2 + 4MOP  (cytosol_0)
   Genes: unknown gene

4. 2 3 Dihydroxy 3 methylpentanoate NADP oxidoreductase, EC 1.1.1.86
   NADP + 2,3-Dihydroxy-3-methylvalerate ⇌ H+ + (R)-3-Hydroxy-3-methyl-2-oxopentanoate + NADPH  (cytosol_0)
   Genes: kb|g.55.peg.555

5. (S)-2-Aceto-2-hydroxybutanoate:NADP+ oxidoreductase (isomerizing), EC 5.4.99.3
   2-Aceto-2-hydroxybutanoate ⇌ (R)-3-Hydroxy-3-methyl-2-oxopentanoate  (cytosol_0)
   Genes: kb|g.55.peg.555

6. L-Valine:pyruvate aminotransferase, EC 2.6.1.66
   Pyruvate + L-Valine ⇌ 3-Methyl-2-oxobutanoate + L-Alanine  (cytosol_0)
   Genes: kb|g.55.peg.647

7. 3-Carboxy-3-hydroxy-4-methylpentanoate 3-methyl-2-oxobutanoate-lyase, EC 4.1.3.12
   3-Methyl-2-oxobutanoate + H2O + Acetyl-CoA → H+ + 2-Isopropylmalate + CoA  (cytosol_0)
   Genes: kb|g.55.peg.2258 or kb|g.55.peg.1892

8. 2-Isopropylmalate hydro-lyase, EC 4.2.1.33
   2-Isopropylmalate ⇌ 2-Isopropylmaleate + H2O  (cytosol_0)
   Genes: kb|g.55.peg.1593 or kb|g.55.peg.1557

9. 3-Isopropylmalate hydro-lyase, EC 4.2.1.33
   3-Isopropylmalate ⇌ 2-Isopropylmaleate + H2O  (cytosol_0)
   Genes: kb|g.55.peg.1557 and kb|g.55.peg.1593

10. 2 3 Dihydroxy 3 methylbutanoate NADP oxidoreductase, EC 1.1.1.86
   NADP + 2,3-Dihydroxy-isovalerate ⇌ H+ + 2-Oxo-3-hydroxyisovalerate + NADPH  (cytosol_0)
   Genes: kb|g.55.peg.555

Subsystem: Valine, leucine and isoleucine biosynthesis